lactis_quercetin (AndrasHartmann/OptPipe): Nucleotide Salvage Pathways
Organism: Lactococcus lactis
27 reactions and 9 genes.

1. Deoxyadenosine deaminase (DADA), EC 3.5.4.4
   Deoxyadenosine + H2O + H -> Deoxyinosine + Ammonium  (cytoplasm)
   Genes: llmg_0299

2. purine nucleoside phosphorylase Deoxyinosine (PUNP6), EC 2.4.2.1, 2.4.2.4
   Deoxyinosine + Phosphate <-> 2 Deoxy D ribose 1 phosphate + Hypoxanthine  (cytoplasm)
   Genes: llmg_1599

3. purine nucleoside phosphatase deoxyuridine (DURIPP), EC 2.4.2.1, 2.4.2.2, 2.4.2.3
   Deoxyuridine + Phosphate <-> 2 Deoxy D ribose 1 phosphate + Uracil  (cytoplasm)
   Genes: llmg_1720

4. purine nucleoside phosphorylase Deoxyadenosine (PUNP2), EC 2.4.2.1
   Deoxyadenosine + Phosphate <-> 2 Deoxy D ribose 1 phosphate + Adenine  (cytoplasm)
   Genes: llmg_1599

5. purine nucleoside phosphorylase Deoxyguanosine (PUNP4), EC 2.4.2.1, 2.4.2.4
   Deoxyguanosine + Phosphate <-> 2 Deoxy D ribose 1 phosphate + Guanine  (cytoplasm)
   Genes: llmg_1599

6. purine nucleoside phosphorylase Guanosine (PUNP3), EC 2.4.2.1, 2.4.2.15
   Guanosine + Phosphate <-> Guanine + alpha D Ribose 1 phosphate  (cytoplasm)
   Genes: llmg_1599

7. purine nucleoside phosphorylase Adenosine (PUNP1), EC 2.4.2.1
   Adenosine + Phosphate <-> Adenine + alpha D Ribose 1 phosphate  (cytoplasm)
   Genes: llmg_1599

8. purine nucleoside phosphorylase Inosine (PUNP5), EC 2.4.2.1, 2.4.2.15
   Inosine + Phosphate <-> Hypoxanthine + alpha D Ribose 1 phosphate  (cytoplasm)
   Genes: llmg_1599

9. purine nucleoside phosphorylase Xanthosine (PUNP7), EC 2.4.2.-, 2.4.2.1
   Phosphate + Xanthosine <-> alpha D Ribose 1 phosphate + Xanthine  (cytoplasm)
   Genes: llmg_1599

10. deoxyuridine kinase ATPDeoxyuridine (DURIK1), EC 2.7.1.145, 2.7.1.21
   ATP + Deoxyuridine -> ADP + dUMP + H  (cytoplasm)
   Genes: llmg_0555

11. nucleoside diphosphate kinase ATPGDP (NDPK1), EC 2.7.4.6
   ATP + GDP <-> ADP + GTP  (cytoplasm)
   Genes: llmg_1119

12. nucleoside diphosphate kinase ATPUDP (NDPK2), EC 2.7.4.6
   ATP + UDP <-> ADP + UTP  (cytoplasm)

13. ribonucleoside triphosphate reductase UTP (RNTR4), EC 1.17.4.2
   Reduced_thioredoxin + UTP -> dUTP + H2O + Oxidized_thioredoxin  (cytoplasm)
   Genes: llmg_1542 or llmg_0281

14. nucleoside diphosphate kinase ATPdUDP (NDPK6), EC 2.7.4.6
   ATP + dUDP <-> ADP + dUTP  (cytoplasm)

15. nucleoside diphosphate kinase ATPCDP (NDPK3), EC 2.7.4.6
   ATP + CDP <-> ADP + CTP  (cytoplasm)
   Genes: llmg_1119

16. ribonucleoside triphosphate reductase CTP (RNTR3), EC 1.17.4.2
   CTP + Reduced_thioredoxin -> dCTP + H2O + Oxidized_thioredoxin  (cytoplasm)
   Genes: llmg_1542 or llmg_0281

17. nucleoside diphosphate kinase ATPdCDP (NDPK7), EC 2.7.4.6
   ATP + dCDP <-> ADP + dCTP  (cytoplasm)

18. nucleoside diphosphate kinase ATPdTDP (NDPK4), EC 2.7.4.6
   ATP + dTDP <-> ADP + dTTP  (cytoplasm)

19. ribonucleoside diphosphate reductase ADP (RNDR1), EC 1.17.4.1
   ADP + Reduced_thioredoxin -> dADP + H2O + Oxidized_thioredoxin  (cytoplasm)
   Genes: llmg_1543 and llmg_1544

20. nucleoside diphosphate kinase ATPdADP (NDPK8), EC 2.7.4.6
   ATP + dADP <-> ADP + dATP  (cytoplasm)

21. ribonucleoside diphosphate reductase GDP (RNDR2), EC 1.17.4.1
   GDP + Reduced_thioredoxin -> dGDP + H2O + Oxidized_thioredoxin  (cytoplasm)
   Genes: llmg_1543 and llmg_1544

22. nucleoside diphosphate kinase ATPdGDP (NDPK5), EC 2.7.4.6
   ATP + dGDP <-> ADP + dGTP  (cytoplasm)

23. ribonucleoside diphosphate reductase CDP (RNDR3), EC 1.17.4.1
   CDP + Reduced_thioredoxin -> dCDP + H2O + Oxidized_thioredoxin  (cytoplasm)
   Genes: llmg_1543 and llmg_1544

24. ribonucleoside diphosphate reductase UDP (RNDR4), EC 1.17.4.1
   Reduced_thioredoxin + UDP -> dUDP + H2O + Oxidized_thioredoxin  (cytoplasm)
   Genes: llmg_1543 and llmg_1544

25. ribonucleoside triphosphate reductase ATP (RNTR1), EC 1.17.4.2
   ATP + Reduced_thioredoxin -> dATP + H2O + Oxidized_thioredoxin  (cytoplasm)
   Genes: llmg_1542 or llmg_0281

26. ribonucleoside triphosphate reductase GTP (RNTR2), EC 1.17.4.2
   GTP + Reduced_thioredoxin -> dGTP + H2O + Oxidized_thioredoxin  (cytoplasm)
   Genes: llmg_1542 or llmg_0281

27. thymidine kinase ATPthymidine (TMDK1), EC 2.7.1.145, 2.7.1.21
   ATP + Thymidine -> ADP + dTMP + H  (cytoplasm)
   Genes: llmg_0555

Genes: llmg_0299, llmg_0555, llmg_1720, llmg_1119, llmg_1599, llmg_1543, llmg_1544, llmg_1542, llmg_0281